One subsystem of CH (cumbof/muODE), a genome-scale metabolic model of an organism or community that the file does not name: 5 reactions and 2 genes.

- Glucose-1-phosphate <-> D-glucose-6-phosphate in the cytosol. alpha-D-Glucose 1-phosphate 1,6-phosphomutase (EC 5.4.2.2), encoded by CP036523_1_641.
- Ribose 1-phosphate <-> ribose-5-phosphate in the cytosol. D-Ribose 1,5-phosphomutase (EC 5.4.2.7), encoded by CP036523_1_2163 or CP036523_1_641.
- alpha-D-Hexose 1-phosphate <-> alpha-D-Hexose 6-phosphate in the cytosol. alpha-D-Hexose 1-phosphate 1,6-phosphomutase (EC 5.4.2.2), encoded by CP036523_1_641.
- Glucose-1-phosphate <-> beta-D-Glucose 6-phosphate in the cytosol. alpha-D-glucose 1,6-phosphomutase (EC 5.4.2.2), encoded by CP036523_1_641.
- Ribose 1-phosphate <-> alpha-D-Ribose 5-phosphate in the cytosol. D-Ribose 1,5-phosphomutase (EC 5.4.2.7), encoded by CP036523_1_2163 or CP036523_1_641.

Genes: CP036523_1_641, CP036523_1_2163

Subsystem: glycogen biosynthesis III (from alpha-maltose 1-phosphate)